A KEGG organism pathway
Organism: Klebsiella oxytoca CAV1374 (Prokaryotes > Bacteria > Enterobacteria > Klebsiella)
The steps and any description are KEGG's general ones. This genome's genes are matched to them by orthology.

## Interactions and regulation (reference wiring, genes placed by orthology)
Cobamide coenzyme activates AB185_11585 [MUT].
Cobamide coenzyme binds AB185_11580 [MMAA].
AB185_11580 [MMAA] binds AB185_11585 [MUT].

## Genes
AB185_11580: protein kinase [K07588; EC 3.6.5.-]
AB185_11585: methylmalonyl-CoA mutase [K01847; EC 5.4.99.2]
metH (AB185_05525): B12-dependent methionine synthase [K00548; EC 2.1.1.13]

This pathway is Cobalamin transport and metabolism - Klebsiella oxytoca CAV1374.
KEGG pathway koc04980
Class: Organismal Systems > Digestive system
